One subsystem of 1496.5986.PATRIC.KEGGprot.bhi (csbl/cdifficile_diet_interactions), a genome-scale metabolic model of an organism or community that the file does not name: 13 reactions and 13 genes.
The model file names no subsystems; reactions are grouped by the subsystem or pathway that their identifiers have in BiGG, VMH, KEGG or MetaCyc, so a group may be only a fragment of its pathway.
The model names genes by KEGG entries, such as ahg:AHOG_18560. These are probably homologs, not this organism's own genes.

1. CoA:apo-[acyl-carrier-protein] pantetheinephosphotransferase, EC 2.7.8.-, 2.7.8.7
   apo-ACP + CoA <=> Adenosine 3-5-bisphosphate + ACP  (cytosol)
   Genes: ahg:AHOG_18560 or cdf:CD630_34660

2. ATP:pantothenate 4'-phosphotransferase, EC 2.7.1.33, 2.7.1.34
   Pantetheine + ATP <=> Phosphopantetheine + ADP + H+  (cytosol)
   Genes: cdc:CD196_3346

3. Pantetheine-Phosphate Adenylyltransferase, EC 2.7.7.3
   ATP + Phosphopantetheine => PPi + Dephospho-CoA  (cytosol)
   Genes: cdf:CD630_25580

4. Dephospho-Coa Kinase, EC 2.7.1.24
   Dephospho-CoA + ATP => ADP + CoA + H+  (cytosol)
   Genes: cdf:CD630_11290 or svi:Svir_25920

5. ATP:pantothenate 4'-phosphotransferase, EC 2.7.1.33
   PAN + ATP <=> ADP + H+ + 4-phosphopantothenate  (cytosol)
   Genes: cdc:CD196_3346

6. (R)-4'-Phosphopantothenate:L-Cysteine Ligase, EC 6.3.2.5
   4-phosphopantothenate + CTP + L-Cysteine => PPi + CMP + 2 H+ + (R)-4'-Phosphopantothenoyl-L-cysteine  (cytosol)
   Genes: cdf:CD630_25870 or gac:GACE_1883

7. N-[(R)-4'-Phosphopantothenoyl]-L-cysteine carboxy-lyase, EC 4.1.1.36
   (R)-4'-Phosphopantothenoyl-L-cysteine + H+ => Phosphopantetheine + CO2  (cytosol)
   Genes: cdf:CD630_25870 or gac:GACE_1883

8. ATP:pantothenate 4'-phosphotransferase, EC 2.7.1.33
   N-Pantothenoylcysteine + ATP <=> ADP + H+ + (R)-4'-Phosphopantothenoyl-L-cysteine  (cytosol)
   Genes: cdc:CD196_3346

9. Acetolactate Synthase, EC 2.2.1.6
   2 Pyruvate + H+ => CO2 + ALCTT  (cytosol)
   Genes: cdf:CD630_15660

10. 2,3-Dihydroxy-3-Methylbutanoate:Nadp+ Oxidoreductase (Isomerizing), EC 1.1.1.86
   ALCTT + NADPH + H+ <=> NADP + 2,3-Dihydroxy-isovalerate  (cytosol)
   Genes: cdc:CD196_1436

11. 2,3-Dihydroxy-3-methylbutanoate hydro-lyase, EC 4.2.1.9
   2,3-Dihydroxy-isovalerate => 3-Methyl-2-oxobutanoate + H2O  (cytosol)
   Genes: cdf:CD630_20140

12. 3-CH3-2-OXOBUTANOATE-OH-CH3-XFER-RXN, EC 2.1.2.11
   H2O + 3-Methyl-2-oxobutanoate + 5-10-Methylenetetrahydrofolate <=> 2-Dehydropantoate + Tetrahydrofolate  (cytosol)
   Genes: cdf:CD630_15130

13. (R)-Pantoate:NADP+ 2-oxidoreductase, EC 1.1.1.169
   NADP + Pantoate <=> NADPH + H+ + 2-Dehydropantoate  (cytosol)
   Genes: cdf:CD630_01880

Subsystem: Pantothenate and CoA biosynthesis